A KEGG organism pathway
Organism: Alteromonas mediterranea U4 (Prokaryotes > Bacteria > other Gammaproteobacteria > Alteromonas)
Projected from a reference pathway through KEGG orthologs, so not all of it need apply to this organism.

[Reactions]
Trinitrotoluene => 4-Hydroxylamino-2,6-dinitrotoluene. Trinitrotoluene + 2 NADPH + 2 H+ <=> 4-Hydroxylamino-2,6-dinitrotoluene + 2 NADP+ + H2O (R08014, EC 1.-.-.-). Catalysed by N-ethylmaleimide reductase: I607_15080.
2,4-Diamino-6-nitrotoluene <=> 2,4-Diamino-6-hydroxylaminotoluene (R08034, EC 1.12.99.6). Catalysed by hydrogenase large subunit: I607_01505; hydrogenase small subunit: I607_01500.
Trinitrotoluene => 4-Hydroxylamino-2,6-dinitrotoluene. Trinitrotoluene + 2 NADH + 2 H+ <=> 4-Hydroxylamino-2,6-dinitrotoluene + 2 NAD+ + H2O (R08017, EC 1.-.-.-). Catalysed by N-ethylmaleimide reductase: I607_15080.
Trinitrotoluene => 2-Hydroxylamino-4,6-dinitrotoluene. Trinitrotoluene + 2 NADH + 2 H+ <=> 2-Hydroxylamino-4,6-dinitrotoluene + 2 NAD+ + H2O (R08042, EC 1.-.-.-). Catalysed by N-ethylmaleimide reductase: I607_15080.

The pathway described above: Nitrotoluene degradation - Alteromonas mediterranea U4
KEGG pathway amal00633
Class: Metabolism > Xenobiotics biodegradation and metabolism
